COA SYNTHESIS in Lactococcus lactis
Subsystem of Lactococcus lactis subsp cremoris UC509 9 (ModelSEED/AGORA2_models), a genome-scale metabolic model of Lactococcus lactis. It holds 3 reactions and 3 genes.
The model file names no subsystems; reactions are grouped by the subsystem or pathway that their identifiers have in BiGG, VMH, KEGG or MetaCyc, so a group may be only a fragment of its pathway.

1. ATP:Pantothenate 4-Phosphotransferase (r0578), EC 2.7.1.33
   ATP + pantetheine ⇌ ADP + H+ + Pantetheine 4-phosphate  (cytoplasm)
   Genes: 1111678.3.1485_7.peg

2. Phosphopantetheine Adenylyltransferase (Ec 2.7.7.3) (PTPAT)
   ATP + H+ + Pantetheine 4-phosphate → Dephospho-CoA + Diphosphate  (cytoplasm)
   Genes: 1111678.3.2256_15.peg

3. (R)-4-Phosphopantothenate:L-Cysteine Ligase Ec:6.3.2.5 (r0671)
   D-4-Phosphopantothenate + CTP + L-cysteine → N-((R)-4-Phosphopantothenoyl)-L-cysteine + CMP + H+ + Diphosphate  (cytoplasm)
   Genes: 1111678.3.604.peg

Genes: 1111678.3.2256_15.peg, 1111678.3.1485_7.peg, 1111678.3.604.peg